One subsystem of MGYG000309618.gff (ParkinsonLab/ChickenGIT_modeling), a genome-scale metabolic model of an organism or community that the file does not name: 3 reactions.

1. Acetate:CoA ligase (AMP-forming), EC 6.2.1.1
   ATP + CoA + Acetate → H+ + AMP + PPi + Acetyl-CoA  (cytosol)
   KEGG R00235; MetaNetX MNXR95413

2. ATP:acetate adenylyltransferase, EC 6.2.1.1
   ATP + Acetate → PPi + Acetyl adenylate  (cytosol)
   KEGG R00316; MetaNetX MNXR105307

3. acetyl adenylate:CoA acetyltransferase, EC 6.2.1.1
   CoA + Acetyl adenylate → H+ + AMP + Acetyl-CoA  (cytosol)
   KEGG R00236; MetaNetX MNXR105304

Subsystem: PWY-8328